Cardiolipin Biosynthesis CL(14:0/i-15:0/i-19:0/i-21:0) (SMP0203547)

Organism: Homo sapiens
Category: Metabolite Pathway / Metabolic

Summary:
Cardiolipin (CL) is an important component of the inner mitochondrial membrane where it constitutes about 20% of the total lipid composition. It is essential for the optimal function of numerous enzymes that are involved in mitochondrial energy metabolism (Wikipedia). Cardiolipin biosynthesis occurs mainly in the mitochondria, but there also exists an alternative synthesis route for CDP-diacylglycerol that takes place in the endoplasmic reticulum. This second route may supplement this pathway. All membrane-localized enzymes are coloured dark green in the image. First, dihydroxyacetone phosphate (or glycerone phosphate) from glycolysis is used by the cytosolic enzyme glycerol-3-phosphate dehydrogenase [NAD(+)] to synthesize sn-glycerol 3-phosphate. Second, the mitochondrial outer membrane enzyme glycerol-3-phosphate acyltransferase esterifies an acyl-group to the sn-1 position of sn-glycerol 3-phosphate to form 1-acyl-sn-glycerol 3-phosphate (lysophosphatidic acid or LPA). Third, the enzyme 1-acyl-sn-glycerol-3-phosphate acyltransferase converts LPA into phosphatidic acid (PA or 1,2-diacyl-sn-glycerol 3-phosphate) by esterifying an acyl-group to the sn-2 position of the glycerol backbone. PA is then transferred to the inner mitochondrial membrane to continue cardiolipin synthesis. Fourth, magnesium-dependent phosphatidate cytidylyltransferase catalyzes the conversion of PA into CDP-diacylglycerol. Fifth, CDP-diacylglycerol--glycerol-3-phosphate 3-phosphatidyltransferase synthesizes phosphatidylglycerophosphate (PGP). Sixth, phosphatidylglycerophosphatase and protein-tyrosine phosphatase dephosphorylates PGP to form phosphatidylglycerol (PG). Last, cardiolipin synthase catalyzes the synthesis of cardiolipin by transferring a phosphatidyl group from a second CDP-diacylglycerol to PG. It requires a divalent metal cation cofactor.

Reactions among these elements:
1. Dihydroxyacetone phosphate + NADH => Glycerol 3-phosphate + NAD; enzyme: Glycerol-3-phosphate dehydrogenase [NAD(+)], cytoplasmic (GPD1)
2. Tetradecanoyl-CoA  + Glycerol 3-phosphate => Coenzyme A + LysoPA(14:0/0:0); enzyme: Glycerol-3-phosphate acyltransferase (GPAM), glycerol-3-phosphate acyltransferase

Proteins:
Glycerol-3-phosphate dehydrogenase [NAD(+)], cytoplasmic (GPD1, P21695); 1-Acyl-sn-glycerol-3-phosphate acyltransferase epsilon (AGPAT5, Q9NUQ2); Phosphatidate cytidylyltransferase 2 (CDS2, O95674); CDP-diacylglycerol--glycerol-3-phosphate 3-phosphatidyltransferase, mitochondrial (PGS1, Q32NB8); Phosphatidylglycerophosphatase and protein-tyrosine phosphatase 1 (PTPMT1, Q8WUK0); Cardiolipin synthase (CRLS1, Q9UJA2); Glycerol-3-phosphate acyltransferase

Genes in the diagram:
GPAM

Metabolites:
CDP-DG(i-19:0/i-21:0); Coenzyme A; Cytidine monophosphate; Cytidine triphosphate; Dihydroxyacetone phosphate; Glycerol 3-phosphate; Hydrogen Ion; Isopentadecanoyl-CoA; LysoPA(14:0/0:0); NAD; NADH; PA(14:0/i-15:0); PG(16:0/16:0); Phosphate; Pyrophosphate; Tetradecanoyl-CoA ; Water

References:
PMID 16678169, PMID 21173190, PMID 22409430, PMID 16460752, PMID 24549054, PMID 7772607, PMID 14702039, PMID 17974005